Latilactobacillus_sakei_ELA214065_testmultiplegenomes (TheMEMOLab/SalmonMicrobialGenomeAtlas_SMGA): Fructose and mannose metabolism
Organism: Latilactobacillus sakei
6 reactions and 6 genes.

- D-Fructose 1-phosphate <-> Dihydroxyacetone phosphate + D-Glyceraldehyde in the cytosol. D-Fructose 1-Phosphate D-Glyceraldehyde-3-Phosphate-Lyase (EC 4.1.2.13), encoded by Latilactobacillus_sakei_ELA214065__testmultiplegenomes.RAST.CDS.1540.
- ATP + D-Fructose -> ADP + D-Fructose 6-phosphate + H+ in the cytosol. Hexokinase (D-Fructose:ATP) (EC 2.7.1.1, 2.7.1.4), encoded by Latilactobacillus_sakei_ELA214065__testmultiplegenomes.RAST.CDS.507.
- D-Fructose 6-phosphate + phosphate -> Acetyl phosphate + D-Erythrose 4-phosphate + H2O in the cytosol. D-Fructose-6-phosphate D-erythrose-4-phosphate-lyase, encoded by Latilactobacillus_sakei_ELA214065__testmultiplegenomes.RAST.CDS.474.
- D-Mannose 6-phosphate <-> D-Fructose 6-phosphate in the cytosol. Mannose-6-Phosphate Isomerase (EC 5.3.1.8), encoded by Latilactobacillus_sakei_ELA214065__testmultiplegenomes.RAST.CDS.1160.
- H2O + mannotriose (beta-1,4) <-> D-Galactose + Melibiose in the cytosol. Alpha-galactosidase (EC 3.2.1.22), encoded by Latilactobacillus_sakei_ELA214065__testmultiplegenomes.RAST.CDS.502.
- D-Mannose 1-phosphate <-> D-Mannose 6-phosphate in the cytosol. Phosphomannomutase (EC 5.4.2.8), encoded by Latilactobacillus_sakei_ELA214065__testmultiplegenomes.RAST.CDS.642.

Genes: Latilactobacillus_sakei_ELA214065__testmultiplegenomes.RAST.CDS.474, Latilactobacillus_sakei_ELA214065__testmultiplegenomes.RAST.CDS.1540, Latilactobacillus_sakei_ELA214065__testmultiplegenomes.RAST.CDS.507, Latilactobacillus_sakei_ELA214065__testmultiplegenomes.RAST.CDS.1160, Latilactobacillus_sakei_ELA214065__testmultiplegenomes.RAST.CDS.502, Latilactobacillus_sakei_ELA214065__testmultiplegenomes.RAST.CDS.642